Valine, leucine and isoleucine degradation - Brucella suis ATCC 23445
KEGG pathway bmt00280
Organism: Brucella suis ATCC 23445 (Prokaryotes > Bacteria > Alphaproteobacteria > Brucella)
Projected from a reference pathway through KEGG orthologs, so not all of it need apply to this organism.
Class: Metabolism > Amino acid metabolism

Propanoyl-CoA metabolism, propanoyl-CoA => succinyl-CoA (module M00741, complete in this genome)
(1) Propanoyl-CoA => (S)-Methylmalonyl-CoA. ATP + Propanoyl-CoA + HCO3- <=> ADP + Orthophosphate + (S)-Methylmalonyl-CoA (R01859, EC 6.4.1.3). Catalysed by propionyl-CoA carboxylase alpha subunit: BSUIS_A1237; propionyl-CoA carboxylase beta subunit: BSUIS_A1236.
(2) (S)-Methylmalonyl-CoA <=> (R)-Methylmalonyl-CoA. (R)-Methylmalonyl-CoA <=> (S)-Methylmalonyl-CoA (R02765, EC 5.1.99.1). Catalysed by methylmalonyl-CoA/ethylmalonyl-CoA epimerase: BSUIS_A0857.
(3) (R)-Methylmalonyl-CoA <=> Succinyl-CoA (R00833, EC 5.4.99.2). Catalysed by methylmalonyl-CoA mutase: BSUIS_A1238.

Leucine degradation, leucine => acetoacetate + acetyl-CoA (module M00036, partly present)
(1) L-Leucine <=> 4-Methyl-2-oxopentanoate. Reaction R01090. No gene is listed for this step.
(2) 4-Methyl-2-oxopentanoate + Enzyme N6-(lipoyl)lysine => [Dihydrolipoyllysine-residue (2-methylpropanoyl)transferase] S-(3-methylbutanoyl)dihydrolipoyllysine. 4-Methyl-2-oxopentanoate + Thiamin diphosphate <=> 3-Methyl-1-hydroxybutyl-ThPP + CO2 (R07601, EC 1.2.4.4). Catalysed by 2-oxoisovalerate dehydrogenase E1 component subunit alpha: BSUIS_B0519; 2-oxoisovalerate dehydrogenase E1 component subunit beta: BSUIS_B0520; 2-oxoisovalerate dehydrogenase E1 component: BSUIS_B0034, BSUIS_B1081. Then: 3-Methyl-1-hydroxybutyl-ThPP + Enzyme N6-(lipoyl)lysine <=> [Dihydrolipoyllysine-residue (2-methylpropanoyl)transferase] S-(3-methylbutanoyl)dihydrolipoyllysine + Thiamin diphosphate (R07602, EC 1.2.4.4). Catalysed by 2-oxoisovalerate dehydrogenase E1 component subunit alpha: BSUIS_B0519; 2-oxoisovalerate dehydrogenase E1 component subunit beta: BSUIS_B0520; 2-oxoisovalerate dehydrogenase E1 component: BSUIS_B0034, BSUIS_B1081.
(3) [Dihydrolipoyllysine-residue (2-methylpropanoyl)transferase] S-(3-methylbutanoyl)dihydrolipoyllysine => 3-Methylbutanoyl-CoA + Enzyme N6-(dihydrolipoyl)lysine. 3-Methylbutanoyl-CoA + Enzyme N6-(dihydrolipoyl)lysine <=> CoA + [Dihydrolipoyllysine-residue (2-methylpropanoyl)transferase] S-(3-methylbutanoyl)dihydrolipoyllysine (R04097, EC 2.3.1.168). Catalysed by 2-oxoisovalerate dehydrogenase E2 component (dihydrolipoyl transacylase): BSUIS_B0521.
(4) Enzyme N6-(dihydrolipoyl)lysine => Enzyme N6-(lipoyl)lysine. Enzyme N6-(dihydrolipoyl)lysine + NAD+ <=> Enzyme N6-(lipoyl)lysine + NADH + H+ (R07618, EC 1.8.1.4). Catalysed by dihydrolipoyl dehydrogenase: lpdA (BSUIS_A1758), lpdA (BSUIS_A1175), lpdA (BSUIS_B0522).
(5) From the product of step 3: 3-Methylbutanoyl-CoA => 3-Methylcrotonyl-CoA. 3-Methylbutanoyl-CoA + FAD <=> 3-Methylcrotonyl-CoA + FADH2 (R04095, EC 1.3.8.4). Catalysed by isovaleryl-CoA dehydrogenase: BSUIS_A0021.
(6) 3-Methylcrotonyl-CoA => 3-Methylglutaconyl-CoA. ATP + 3-Methylcrotonyl-CoA + HCO3- <=> ADP + Orthophosphate + 3-Methylglutaconyl-CoA (R04138, EC 6.4.1.4). Catalysed by 3-methylcrotonyl-CoA carboxylase alpha subunit: BSUIS_A0019; 3-methylcrotonyl-CoA carboxylase beta subunit: BSUIS_A0020.
(7) 3-Methylglutaconyl-CoA <=> (S)-3-Hydroxy-3-methylglutaryl-CoA. (S)-3-Hydroxy-3-methylglutaryl-CoA <=> 3-Methylglutaconyl-CoA + H2O (R02085, EC 4.2.1.18). Catalysed by methylglutaconyl-CoA hydratase: BSUIS_A0017.
(8) (S)-3-Hydroxy-3-methylglutaryl-CoA => Acetoacetate. (S)-3-Hydroxy-3-methylglutaryl-CoA <=> Acetyl-CoA + Acetoacetate (R01360, EC 4.1.3.4). Catalysed by hydroxymethylglutaryl-CoA lyase: BSUIS_A0018.

Further reactions
3-Methyl-2-oxobutanoic acid + Thiamin diphosphate => 2-Methyl-1-hydroxypropyl-ThPP. 3-Methyl-2-oxobutanoic acid + Thiamin diphosphate <=> 2-Methyl-1-hydroxypropyl-ThPP + CO2 (R07599, EC 1.2.4.4). Catalysed by 2-oxoisovalerate dehydrogenase E1 component subunit alpha: BSUIS_B0519; 2-oxoisovalerate dehydrogenase E1 component subunit beta: BSUIS_B0520; 2-oxoisovalerate dehydrogenase E1 component: BSUIS_B0034, BSUIS_B1081.
2-Methyl-1-hydroxypropyl-ThPP + Enzyme N6-(lipoyl)lysine <=> [Dihydrolipoyllysine-residue (2-methylpropanoyl)transferase] S-(2-methylpropanoyl)dihydrolipoyllysine + Thiamin diphosphate (R07600, EC 1.2.4.4). Catalysed by 2-oxoisovalerate dehydrogenase E1 component subunit alpha: BSUIS_B0519; 2-oxoisovalerate dehydrogenase E1 component subunit beta: BSUIS_B0520; 2-oxoisovalerate dehydrogenase E1 component: BSUIS_B0034, BSUIS_B1081.
(S)-3-Methyl-2-oxopentanoic acid + Thiamin diphosphate => 2-Methyl-1-hydroxybutyl-ThPP. (S)-3-Methyl-2-oxopentanoic acid + Thiamin diphosphate <=> 2-Methyl-1-hydroxybutyl-ThPP + CO2 (R07603, EC 1.2.4.4). Catalysed by 2-oxoisovalerate dehydrogenase E1 component subunit alpha: BSUIS_B0519; 2-oxoisovalerate dehydrogenase E1 component subunit beta: BSUIS_B0520; 2-oxoisovalerate dehydrogenase E1 component: BSUIS_B0034, BSUIS_B1081.
Enzyme N6-(lipoyl)lysine + 2-Methyl-1-hydroxybutyl-ThPP => [Dihydrolipoyllysine-residue (2-methylpropanoyl)transferase] S-(2-methylbutanoyl)dihydrolipoyllysine + Thiamin diphosphate. 2-Methyl-1-hydroxybutyl-ThPP + Enzyme N6-(lipoyl)lysine <=> [Dihydrolipoyllysine-residue (2-methylpropanoyl)transferase] S-(2-methylbutanoyl)dihydrolipoyllysine + Thiamin diphosphate (R07604, EC 1.2.4.4). Catalysed by 2-oxoisovalerate dehydrogenase E1 component subunit alpha: BSUIS_B0519; 2-oxoisovalerate dehydrogenase E1 component subunit beta: BSUIS_B0520; 2-oxoisovalerate dehydrogenase E1 component: BSUIS_B0034, BSUIS_B1081.
[Dihydrolipoyllysine-residue (2-methylpropanoyl)transferase] S-(2-methylbutanoyl)dihydrolipoyllysine => (S)-2-Methylbutanoyl-CoA + Enzyme N6-(dihydrolipoyl)lysine. (S)-2-Methylbutanoyl-CoA + Enzyme N6-(dihydrolipoyl)lysine <=> CoA + [Dihydrolipoyllysine-residue (2-methylpropanoyl)transferase] S-(2-methylbutanoyl)dihydrolipoyllysine (R03174, EC 2.3.1.168). Catalysed by 2-oxoisovalerate dehydrogenase E2 component (dihydrolipoyl transacylase): BSUIS_B0521.
(S)-2-Methylbutanoyl-CoA => 2-Methylbut-2-enoyl-CoA. (S)-2-Methylbutanoyl-CoA + Acceptor <=> 2-Methylbut-2-enoyl-CoA + Reduced acceptor (R03172, EC 1.3.8.1). Catalysed by butyryl-CoA dehydrogenase: BSUIS_B0448.
2-Methylbut-2-enoyl-CoA => (2S,3S)-3-Hydroxy-2-methylbutanoyl-CoA. (2S,3S)-3-Hydroxy-2-methylbutanoyl-CoA <=> 2-Methylbut-2-enoyl-CoA + H2O (R04204, EC 4.2.1.17). Catalysed by enoyl-CoA hydratase: BSUIS_A2022, BSUIS_B0226, BSUIS_B1083; 3-hydroxyacyl-CoA dehydrogenase / enoyl-CoA hydratase / 3-hydroxybutyryl-CoA epimerase: BSUIS_B0785.
(2S,3S)-3-Hydroxy-2-methylbutanoyl-CoA <=> 2-Methylacetoacetyl-CoA. (2S,3S)-3-Hydroxy-2-methylbutanoyl-CoA + NAD+ <=> 2-Methylacetoacetyl-CoA + NADH + H+ (R04203, EC 1.1.1.35). Catalysed by 3-hydroxyacyl-CoA dehydrogenase / enoyl-CoA hydratase / 3-hydroxybutyryl-CoA epimerase: BSUIS_B0785.
Acetyl-CoA <=> Acetoacetyl-CoA. 2 Acetyl-CoA <=> CoA + Acetoacetyl-CoA (R00238, EC 2.3.1.9). Catalysed by acetyl-CoA C-acetyltransferase: BSUIS_B0786, BSUIS_B0449, BSUIS_B1248.
[Dihydrolipoyllysine-residue (2-methylpropanoyl)transferase] S-(2-methylpropanoyl)dihydrolipoyllysine => 2-Methylpropanoyl-CoA + Enzyme N6-(dihydrolipoyl)lysine. 2-Methylpropanoyl-CoA + Enzyme N6-(dihydrolipoyl)lysine <=> CoA + [Dihydrolipoyllysine-residue (2-methylpropanoyl)transferase] S-(2-methylpropanoyl)dihydrolipoyllysine (R02662, EC 2.3.1.168). Catalysed by 2-oxoisovalerate dehydrogenase E2 component (dihydrolipoyl transacylase): BSUIS_B0521.
2-Methylpropanoyl-CoA => 2-Methylprop-2-enoyl-CoA. 2-Methylpropanoyl-CoA + Acceptor <=> 2-Methylprop-2-enoyl-CoA + Reduced acceptor (R02661, EC 1.3.8.1). Catalysed by butyryl-CoA dehydrogenase: BSUIS_B0448.
2-Methylprop-2-enoyl-CoA => (S)-3-Hydroxyisobutyryl-CoA. 2-Methylprop-2-enoyl-CoA + H2O <=> (S)-3-Hydroxyisobutyryl-CoA (R04224, EC 4.2.1.17). Catalysed by enoyl-CoA hydratase: BSUIS_A2022, BSUIS_B0226, BSUIS_B1083; 3-hydroxyacyl-CoA dehydrogenase / enoyl-CoA hydratase / 3-hydroxybutyryl-CoA epimerase: BSUIS_B0785.
(S)-3-Hydroxyisobutyrate <=> (S)-Methylmalonate semialdehyde. (S)-3-Hydroxyisobutyrate + NAD+ <=> (S)-Methylmalonate semialdehyde + NADH + H+ (R05066, EC 1.1.1.31). Catalysed by 3-hydroxyisobutyrate dehydrogenase: mmsB (BSUIS_A1365), BSUIS_A0990.
(S)-Methylmalonate semialdehyde => Methylmalonate. (S)-Methylmalonate semialdehyde + NAD+ + H2O <=> Methylmalonate + NADH + H+ (R03869, EC 1.2.1.3). Catalysed by aldehyde dehydrogenase (NAD+): BSUIS_B1009.
3-Methylcrotonyl-CoA <=> 3-Hydroxyisovaleryl-CoA. 3-Hydroxyisovaleryl-CoA <=> 3-Methylcrotonyl-CoA + H2O (R04137, EC 4.2.1.17). Catalysed by enoyl-CoA hydratase: BSUIS_A2022, BSUIS_B0226, BSUIS_B1083; 3-hydroxyacyl-CoA dehydrogenase / enoyl-CoA hydratase / 3-hydroxybutyryl-CoA epimerase: BSUIS_B0785.
2-Methyl-3-oxopropanoate => Propanoyl-CoA. 2-Methyl-3-oxopropanoate + CoA + NAD+ <=> Propanoyl-CoA + CO2 + NADH + H+ (R00922, EC 1.2.1.27). Catalysed by malonate-semialdehyde dehydrogenase (acetylating) / methylmalonate-semialdehyde dehydrogenase: mmsA (BSUIS_B1309).
L-3-Aminoisobutanoate <=> (S)-Methylmalonate semialdehyde. L-Alanine + (S)-Methylmalonate semialdehyde <=> Pyruvate + L-3-Aminoisobutanoate (R04187, EC 2.6.1.18). Catalysed by beta-alanine--pyruvate transaminase: BSUIS_B0918.

Modules complete in this genome
Propanoyl-CoA metabolism, propanoyl-CoA => succinyl-CoA (M00741)
